1196163.3 (emmamglass/PATHGENN): Transport
Organism: Listeria monocytogenes serotype 1/2b str. 10-0810
39 reactions.
The model file names no subsystems; reactions are grouped by the subsystem or pathway that their identifiers have in BiGG, VMH, KEGG or MetaCyc, so a group may be only a fragment of its pathway.

reaction | equation | compartment | EC | gene rule | PMID
rxn08241_c: cobalt (Co+2) transport via diffusion (extracellular to periplasm) | Co2+ [extracellular] <=> Co2+ [cytosol] | several | - | - | -
rxn12811_c: sulfate transport via sodium symport | Sulfate [extracellular] + 2 Na+ [extracellular] <=> 2 Na+ [cytosol] + Sulfate [cytosol] | several | - | - | -
rxn05165_c: Nonpolar-Amino-Acid-Transporting Atpase | L-Proline [extracellular] + H2O [extracellular] + ATP [cytosol] => ADP [cytosol] + Phosphate [cytosol] + H+ [cytosol] + L-Proline [cytosol] | several | 3.6.3.22 | - | -
rxn18585_c: Nonpolar-Amino-Acid-Transporting Atpase | L-Tryptophan [extracellular] + H2O [extracellular] + ATP [cytosol] => ADP [cytosol] + Phosphate [cytosol] + L-Tryptophan [cytosol] + H+ [cytosol] | several | 3.6.3.22 | - | -
rxn05224_c: Riboflavin permease | Riboflavin [extracellular] <=> Riboflavin [cytosol] | several | - | - | -
rxn29888_c: Folate Transport (Plasma Membrane) | Folate [extracellular] <=> Folate [cytosol] | several | - | - | -
rxn10867_c: Nicotinamide Transport | Nicotinamide [extracellular] <=> Nicotinamide [cytosol] | several | - | - | -
rxn47471_c: Cotransport of L-methionine and H+ | 2 L-Methionine [extracellular] + 2 H+ [extracellular] <=> 2 L-Methionine [cytosol] + 2 H+ [cytosol] | several | - | - | -
rxn05177_c: Thiamine Transport Via Abc System | Thiamin [extracellular] + H2O [extracellular] + ATP [cytosol] => ADP [cytosol] + Phosphate [cytosol] + H+ [cytosol] + Thiamin [cytosol] | several | 7.6.2.p | - | -
rxn18579_c: ATP phosphohydrolase (polar-amino-acid-importing) | H2O [extracellular] + ATP [cytosol] + L-Tyrosine [extracellular] => ADP [cytosol] + Phosphate [cytosol] + H+ [cytosol] + L-Tyrosine [cytosol] | several | 3.6.3.21 | - | -
rxn30531_c: Trithionate Reductase | Menaquinol 8 [extracellular] + Trithionate [extracellular] <=> Menaquinone 8 [cytosol] + Sulfite [cytosol] + H2S2O3 [cytosol] | several | - | - | -
rxn31584_c: Light_rxn_1 | 2 NADPH [cytosol] + O2 [cytosol] + 14 H+ [cytosol] => 2 H2O [extracellular] + 2 NADP [cytosol] + 12 H+ [extracellular] | several | - | - | -
rxn05223_c: Biotin ABC transporter | BIOT [extracellular] + H2O [extracellular] + ATP [cytosol] => ADP [cytosol] + Phosphate [cytosol] + H+ [cytosol] + BIOT [cytosol] | several | - | - | -
rxn31585_c: Light_rxn_2 | 3 Phosphate [extracellular] + 3 ADP [cytosol] + 14 H+ [extracellular] <=> 3 H2O [cytosol] + 3 ATP [cytosol] + 11 H+ [cytosol] | several | - | - | -
rxn05549_c: Monosaccharide-Transporting Atpase | Thyminose [extracellular] + H2O [extracellular] + ATP [cytosol] => ADP [cytosol] + Phosphate [cytosol] + H+ [cytosol] + Thyminose [cytosol] | several | 3.6.3.17 | - | -
rxn09019_c: nitrite Reductase (Menaquinole-8, periplasm) | H+ [extracellular] + Nitrite [extracellular] + 3 Menaquinol 8 [extracellular] => 2 H2O [cytosol] + NH3 [cytosol] + 3 Menaquinone 8 [cytosol] | several | - | - | -
rxn08317_c: deoxycytidine transport via diffusion (extracellular to periplasm) | Deoxycytidine [extracellular] <=> Deoxycytidine [cytosol] | several | - | - | -
rxn09166_c: Pantothenate transport via diffusion (extracellular to periplasm) | PAN [extracellular] <=> PAN [cytosol] | several | - | - | -
rxn13097_c: Vitamin B6 Transport (Plasma Membrane) | Pyridoxol [extracellular] <=> Pyridoxol [cytosol] | several | - | - | -
rxn08233_c: Chloride/Proton Antiport | 2 Cl- [extracellular] + H+ [extracellular] <=> H+ [cytosol] + 2 Cl- [cytosol] | several | - | - | -
rxn08924_c: Mg2+-Importing Atpase | H2O [extracellular] + ATP [cytosol] + Mg [extracellular] => ADP [cytosol] + Phosphate [cytosol] + H+ [cytosol] + Mg [cytosol] | several | 3.6.3.2, 7.2.2.m | - | -
rxn08293_c: deoxyadenosine transport via diffusion (extracellular to periplasm) | Deoxyadenosine [extracellular] <=> Deoxyadenosine [cytosol] | several | - | - | -
rxn05168_c: Nonpolar-Amino-Acid-Transporting Atpase | L-Valine [extracellular] + H2O [extracellular] + ATP [cytosol] => ADP [cytosol] + Phosphate [cytosol] + H+ [cytosol] + L-Valine [cytosol] | several | 3.6.3.22 | - | -
rxn05513_c: calcium efflux  via ABC system | H2O [extracellular] + ATP [cytosol] + Ca2+ [extracellular] <=> ADP [cytosol] + Phosphate [cytosol] + Ca2+ [cytosol] + H+ [cytosol] | several | 3.6.3.-, 3.6.3.8, 7.2.2.h | - | -
rxn47074_c: Cotransport of L-cysteine and H+ | 2 H+ [extracellular] + 2 L-Cysteine [extracellular] <=> 2 H+ [cytosol] + 2 L-Cysteine [cytosol] | several | - | - | -
rxn44825_c: Cotransport of L-histidine and H+ | 2 H+ [extracellular] + 2 L-Histidine [extracellular] <=> 2 H+ [cytosol] + 2 L-Histidine [cytosol] | several | - | - | -
rxn46214_c: Cotransport of L-leucine and H+ | 2 H+ [extracellular] + 2 L-Leucine [extracellular] <=> 2 H+ [cytosol] + 2 L-Leucine [cytosol] | several | - | - | -
rxn05149_c: Abc-Type Manganese Permease Complex | Mn2+ [extracellular] + H2O [extracellular] + ATP [cytosol] <=> Mn2+ [cytosol] + ADP [cytosol] + Phosphate [cytosol] + H+ [cytosol] | several | 3.6.3.35, 3.A.1.15.-, 7.2.2.c | - | -
rxn40745_c: Cotransport of L-phenylalanine and H+ | 2 L-Phenylalanine [extracellular] + 2 H+ [extracellular] <=> 2 L-Phenylalanine [cytosol] + 2 H+ [cytosol] | several | - | - | -
rxn05300_c: Trans-Rxnbwi-115637.Ce.Maizeexp.Thr_Thr | H+ [extracellular] + L-Threonine [extracellular] <=> H+ [cytosol] + L-Threonine [cytosol] | several | - | - | -
rxn47859_c: Cotransport of L-alanine and H+ | 2 L-Alanine [extracellular] + 2 H+ [extracellular] <=> 2 L-Alanine [cytosol] + 2 H+ [cytosol] | several | - | - | -
rxn05226_c: D-Glucose Transport Via Pep:Pyr Pts | D-Glucose [extracellular] + Phosphoenolpyruvate [cytosol] => Pyruvate [cytosol] + D-glucose-6-phosphate [cytosol] | several | - | - | -
rxn42058_c: Cotransport of L-glycine and H+ | 2 Glycine [extracellular] + 2 H+ [extracellular] <=> 2 Glycine [cytosol] + 2 H+ [cytosol] | several | - | - | -
rxn05305_c: L-Lysine Transport Out Via Proton Antiport Reversible | L-Lysine [extracellular] + H+ [extracellular] <=> L-Lysine [cytosol] + H+ [cytosol] | several | - | - | -
rxn09865_c: aspartate-glutamate peroxisomal shuttle | L-Glutamate [extracellular] + L-Aspartate [extracellular] <=> L-Glutamate [cytosol] + L-Aspartate [cytosol] | several | - | - | -
rxn05508_c: Trans-Rxnbwi-115637.Ce.Maizeexp.Asn_Asn | H+ [extracellular] + L-Asparagine [extracellular] <=> H+ [cytosol] + L-Asparagine [cytosol] | several | - | - | -
rxn27379_c: sodium independent glutamine/arginine exchange | L-Arginine [extracellular] + L-Glutamine [extracellular] <=> L-Arginine [cytosol] + L-Glutamine [cytosol] | several | - | - | -
rxn42988_c: Cotransport of L-serine and H+ | 2 L-Serine [extracellular] + 2 H+ [extracellular] <=> 2 L-Serine [cytosol] + 2 H+ [cytosol] | several | - | - | -
rxn05244_c: Trans-Rxnbwi-115637.Ce.Maizeexp.Ile_Ile | H+ [extracellular] + L-Isoleucine [extracellular] <=> H+ [cytosol] + L-Isoleucine [cytosol] | several | - | - | -